A KEGG organism pathway
Organism: Rickettsia typhi TH1527 (Prokaryotes > Bacteria > Alphaproteobacteria > Rickettsia)
Projected from a reference pathway through KEGG orthologs, so not all of it need apply to this organism.

## Reaction sequence 1
(1) Pyruvate + Thiamin diphosphate => 2-(alpha-Hydroxyethyl)thiamine diphosphate. Pyruvate + Thiamin diphosphate <=> 2-(alpha-Hydroxyethyl)thiamine diphosphate + CO2 (R00014, EC 1.2.4.1). Catalysed by pyruvate dehydrogenase E1 component subunit alpha: RTTH1527_01225; pyruvate dehydrogenase E1 component subunit beta: RTTH1527_01230.
(2) 2-(alpha-Hydroxyethyl)thiamine diphosphate + Enzyme N6-(lipoyl)lysine <=> [Dihydrolipoyllysine-residue acetyltransferase] S-acetyldihydrolipoyllysine + Thiamin diphosphate (R03270, EC 1.2.4.1). Catalysed by pyruvate dehydrogenase E1 component subunit alpha: RTTH1527_01225; pyruvate dehydrogenase E1 component subunit beta: RTTH1527_01230.
(3) [Dihydrolipoyllysine-residue acetyltransferase] S-acetyldihydrolipoyllysine <=> Acetyl-CoA + Enzyme N6-(dihydrolipoyl)lysine. Acetyl-CoA + Enzyme N6-(dihydrolipoyl)lysine <=> CoA + [Dihydrolipoyllysine-residue acetyltransferase] S-acetyldihydrolipoyllysine (R02569, EC 2.3.1.12). Catalysed by pyruvate dehydrogenase E2 component (dihydrolipoyllysine-residue acetyltransferase): RTTH1527_02505.
Alternative to steps 1-3: Pyruvate => Acetyl-CoA. Pyruvate + CoA + NAD+ <=> Acetyl-CoA + CO2 + NADH + H+ (R00209, EC 1.2.1.104). Catalysed by pyruvate dehydrogenase E1 component subunit alpha: RTTH1527_01225; pyruvate dehydrogenase E1 component subunit beta: RTTH1527_01230; dihydrolipoyl dehydrogenase: RTTH1527_03810, RTTH1527_02195; pyruvate dehydrogenase E2 component (dihydrolipoyllysine-residue acetyltransferase): RTTH1527_02505.
(4) Enzyme N6-(dihydrolipoyl)lysine <=> Enzyme N6-(lipoyl)lysine. Enzyme N6-(dihydrolipoyl)lysine + NAD+ <=> Enzyme N6-(lipoyl)lysine + NADH + H+ (R07618, EC 1.8.1.4). Catalysed by dihydrolipoyl dehydrogenase: RTTH1527_03810, RTTH1527_02195.

## Reaction sequence 2
(1) Acetyl-CoA <=> Acetyl phosphate. Acetyl-CoA + Orthophosphate <=> CoA + Acetyl phosphate (R00230, EC 2.3.1.8). Catalysed by phosphate acetyltransferase: RTTH1527_00125.
(2) Acetyl phosphate <=> Acetate. ATP + Acetate <=> ADP + Acetyl phosphate (R00315, EC 2.7.2.1). Catalysed by acetate kinase: RTTH1527_00120.

## Reaction sequence 3
(1) (S)-Malate <=> Pyruvate + CO2. (S)-Malate + NADP+ <=> Pyruvate + CO2 + NADPH + H+ (R00216, EC 1.1.1.40). Catalysed by malate dehydrogenase (oxaloacetate-decarboxylating)(NADP+): RTTH1527_01765.
(2) Pyruvate <=> Phosphoenolpyruvate. ATP + Pyruvate + Orthophosphate <=> AMP + Phosphoenolpyruvate + Diphosphate (R00206, EC 2.7.9.1). Catalysed by pyruvate, orthophosphate dikinase: RTTH1527_02335.

## Further reactions
Oxaloacetate <=> (S)-Malate. (S)-Malate + NAD+ <=> Oxaloacetate + NADH + H+ (R00342, EC 1.1.1.37). Catalysed by malate dehydrogenase: RTTH1527_01785.
Acetyl-CoA => Acetoacetyl-CoA. 2 Acetyl-CoA <=> CoA + Acetoacetyl-CoA (R00238, EC 2.3.1.9). Catalysed by acetyl-CoA C-acetyltransferase: RTTH1527_03470.
(S)-Malate <=> Fumarate. (S)-Malate <=> Fumarate + H2O (R01082, EC 4.2.1.2). Catalysed by fumarate hydratase, class II: fumC (RTTH1527_03160).

The pathway described above: Pyruvate metabolism - Rickettsia typhi TH1527
KEGG pathway rtt00620
Class: Metabolism > Carbohydrate metabolism

## Modules complete in this genome
Phosphate acetyltransferase-acetate kinase pathway, acetyl-CoA => acetate (M00579)
Pyruvate oxidation, pyruvate => acetyl-CoA (M00307)
CAM (Crassulacean acid metabolism), light (M00169)
